SRR22360830_bin.22 (ParkinsonLab/Chicken_microbiome): adenine and adenosine salvage III
Organism: an organism or community that the file does not name
3 reactions and 1 gene.
The model file names no subsystems; reactions are grouped by the subsystem or pathway that their identifiers have in BiGG, VMH, KEGG or MetaCyc, so a group may be only a fragment of its pathway.

1. Deoxyguanosine:orthophosphate ribosyltransferase, EC 2.4.2.2, 2.4.2.4
   Phosphate + Deoxyguanosine ⇌ deoxyribose-1-phosphate + Guanine  (cytosol)
   Genes: k141_56294_12759_13937

2. deoxyuridine:orthophosphate 2-deoxy-D-ribosyltransferase, EC 2.4.2.2, 2.4.2.4
   Phosphate + Deoxyuridine ⇌ deoxyribose-1-phosphate + Uracil  (cytosol)
   Genes: k141_56294_12759_13937

3. Deoxyinosine:orthophosphate ribosyltransferase, EC 2.4.2.2, 2.4.2.4
   Phosphate + Deoxyinosine ⇌ deoxyribose-1-phosphate + HYXN  (cytosol)
   Genes: k141_56294_12759_13937